AGORA 1.03 Bacillus thuringiensis serovar thuringiensis str. T01001: Glyoxylate and dicarboxylate metabolism
Organism: Bacillus thuringiensis serovar thuringiensis str. T01001
13 reactions and 14 genes.

reaction | equation | compartment | EC | gene rule | PMID
(R)-3-Hydroxybutanoyl-CoA:NADP+ oxidoreductase | (R)-3-hydroxybutanoyl-CoA(4-) + NADP+ <=> Acetoacetyl-CoA + H+ + NADPH | cytosol | - | g.2101.peg.2484 or g.2101.peg.2484 | -
Formate Dehydrogenase | Formate + NAD+ => CO2 + NADH | cytosol | 1.2.1.2 | (g.2101.peg.4771 or g.2101.peg.476) or (g.2101.peg.4325 or g.2101.peg.140) | -
glu-L[c]:ferredoxin oxidoreductase (transaminating) | Oxidized ferredoxin + 2 L-glutamate(1-) <=> 2-Oxoglutarate + Reduced ferredoxin + L-glutamine | cytosol | - | 527025.3.peg.5295 | -
Glyoxylate synthase, reversible | CoA + H+ + (S)-malate(2-) <=> Acetyl-CoA + glyoxylate + H2O | cytosol | - | g.2101.peg.2382 | -
Glyoxylate Oxidase | glyoxylate + H2O + NAD+ => 2 H+ + NADH + oxalate(2-) | cytosol | - | g.2101.peg.2427 or g.2101.peg.4831 | -
Glycolate dehydrogenase (NAD) | glyoxylate + H+ + NADH => glycolate + NAD+ | cytosol | 1.1.1.26, 1.1.1.29, 1.1.1.79 | ((g.2101.peg.1270 or g.2101.peg.2298) and (g.2101.peg.1270 or g.2101.peg.2298)) or (g.2101.peg.1270 or g.2101.peg.2298) | -
Glycolate oxidase | glycolate + Ubiquinone-8 => glyoxylate + Ubiquinol-8 | cytosol | - | unknown gene and g.2101.peg.2676 and unknown gene | -
Glycolate Dehydrogenase (NADP) | glyoxylate + H+ + NADPH => glycolate + NADP+ | cytosol | 1.1.1.79 | (g.2101.peg.1270 or g.2101.peg.2298) and (g.2101.peg.2298 or g.2101.peg.1270) | -
Glycolate oxidase | glycolate + Menaquinone 8 => glyoxylate + Menaquinol 8 | cytosol | - | unknown genes and g.2101.peg.2676 | -
Glycolate oxidase | 2-Demethylmenaquinone 8 + glycolate => 2-Demethylmenaquinol 8 + glyoxylate | cytosol | - | unknown gene and g.2101.peg.2676 and unknown gene | -
Phosphoglycolate Phosphatase | 2-phosphonatoglycolate(3-) + H2O => glycolate + phosphate | cytosol | 3.1.3.18 | g.2101.peg.3176 | -
tartronate semialdehyde reductase | 2-Hydroxy-3-oxopropanoate + H+ + NADH <=> D-glycerate + NAD+ | cytosol | 1.1.1, 1.1.1.60 | g.2101.peg.5650 or g.2101.peg.5650 | -
tartronate semialdehyde reductase, NADP | 2-Hydroxy-3-oxopropanoate + H+ + NADPH => D-glycerate + NADP+ | cytosol | - | g.2101.peg.5650 or g.2101.peg.5650 | -